A KEGG organism pathway
Organism: Legionella jordanis (Prokaryotes > Bacteria > other Gammaproteobacteria > Legionella)
Genes are placed on KEGG's reference pathway by orthology. The organism may not use every step.

[Reactions]
  Hydrogen sulfide => L-Cysteine. O-Acetyl-L-serine + Hydrogen sulfide <=> L-Cysteine + Acetate (R00897, EC 2.5.1.47). Catalysed by cysteine synthase: cysK (NCTC11533_02762).

The pathway described above: Sulfur cycle - Legionella jordanis
KEGG pathway ljr01320
Class: Pathway map
